Path2Models BMID000000140291: Fatty acid degradation
Organism: Bacillus cereus (strain ATCC 14579 / DSM 31)
25 reactions and 31 genes.
The model assigns no subsystems; reactions are grouped by the KEGG pathway of their KEGG reaction, so a group may be only a fragment of its pathway. Arrows are two-way because the pipeline did not curate directions.

1. (S)-3-Hydroxybutanoyl-CoA hydro-lyase, EC 4.2.1.-, 4.2.1.116, 4.2.1.17, 4.2.1.55
   H2O + crotonoyl-CoA(4-) <-> (S)-3-hydroxybutanoyl-CoA(4-)  (intracellular)
   Genes: BC4524 or MetaCyc_GJEU_5335_MONOMER

2. (S)-3-Hydroxybutanoyl-CoA:NAD+ oxidoreductase, EC 1.1.1.157, 1.1.1.211, 1.1.1.35
   H(+) + NADH(2-) + acetoacetyl-CoA(4-) <-> (S)-3-hydroxybutanoyl-CoA(4-) + NAD(+)  (intracellular)
   Genes: BC5004 or BC5343

3. (S)-hydroxyhexanoyl-CoA:NAD+ oxidoreductase, EC 1.1.1.211, 1.1.1.35
   H(+) + NADH(2-) + 3-oxohexanoyl-CoA <-> (S)-3-hydroxyhexanoyl-CoA + NAD(+)  (intracellular)
   Genes: BC5004

4. (S)-Hydroxyhexanoyl-CoA hydro-lyase, EC 4.2.1.-, 4.2.1.17, 4.2.1.74
   H2O + trans-hex-2-enoyl-CoA <-> (S)-3-hydroxyhexanoyl-CoA  (intracellular)
   Genes: BC4524

5. (S)-hydroxyoctanoyl-CoA:NAD+ oxidoreductase, EC 1.1.1.211, 1.1.1.35
   H(+) + NADH(2-) + 3-oxooctanoyl-CoA <-> (S)-3-hydroxyoctanoyl-CoA + NAD(+)  (intracellular)
   Genes: BC5004

6. (S)-Hydroxyoctanoyl-CoA hydro-lyase, EC 4.2.1.17, 4.2.1.74
   H2O + trans-oct-2-enoyl-CoA <-> (S)-3-hydroxyoctanoyl-CoA  (intracellular)
   Genes: BC4524

7. (S)-hydroxydecanoyl-CoA:NAD+ oxidoreductase, EC 1.1.1.211, 1.1.1.35
   H(+) + NADH(2-) + 3-oxodecanoyl-CoA <-> (S)-3-hydroxydecanoyl-CoA + NAD(+)  (intracellular)
   Genes: BC5004

8. (S)-Hydroxydecanoyl-CoA hydro-lyase, EC 4.2.1.17, 4.2.1.74
   H2O + trans-dec-2-enoyl-CoA <-> (S)-3-hydroxydecanoyl-CoA  (intracellular)
   Genes: BC4524 or MetaCyc_GJEU_898_MONOMER or MetaCyc_GJEU_2292_MONOMER or MetaCyc_GJEU_2487_MONOMER or MetaCyc_GJEU_4520_MONOMER or MetaCyc_GJEU_4998_MONOMER

9. (S)-3-hydroxydodecanoyl-CoA:NAD+ oxidoreductase, EC 1.1.1.211, 1.1.1.35
   H(+) + NADH(2-) + 3-oxolauroyl-CoA <-> (S)-3-hydroxylauroyl-CoA + NAD(+)  (intracellular)
   Genes: BC5004

10. (S)-3-Hydroxydodecanoyl-CoA hydro-lyase, EC 4.2.1.17, 4.2.1.74
   H2O + trans-dodec-2-enoyl-CoA(4-) <-> (S)-3-hydroxylauroyl-CoA  (intracellular)
   Genes: BC4524

11. primary_alcohol:NAD+ oxidoreductase, EC 1.1.1.1, 1.1.1.71
   H(+) + NADH(2-) + aldehyde <-> NAD(+) + a primary alcohol  (intracellular)
   Genes: BC0802 or BC2220 or BC2529 or BC3092 or BC4365 or MetaCyc_GJEU_804_MONOMER or MetaCyc_GJEU_2220_MONOMER or MetaCyc_GJEU_2660_MONOMER or MetaCyc_GJEU_4361_MONOMER

12. (S)-3-Hydroxytetradecanoyl-CoA:NAD+ oxidoreductase, EC 1.1.1.211, 1.1.1.35
   H(+) + NADH(2-) + 3-oxotetradecanoyl-CoA <-> (S)-3-hydroxytetradecanoyl-CoA + NAD(+)  (intracellular)
   Genes: BC5004

13. (S)-3-Hydroxytetradecanoyl-CoA hydro-lyase, EC 4.2.1.17, 4.2.1.74
   H2O + trans-tetradec-2-enoyl-CoA <-> (S)-3-hydroxytetradecanoyl-CoA  (intracellular)
   Genes: BC4524

14. Aldehyde:NAD+ oxidoreductase, EC 1.2.1.3, 1.2.1.5
   H2O + aldehyde + NAD(+) <-> 2 H(+) + NADH(2-) + fatty acid anion  (intracellular)
   Genes: BC1285 or BC2832 or BC3555 or MetaCyc_GJEU_2831_MONOMER or MetaCyc_GJEU_3551_MONOMER

15. Fatty acid,reduced-flaboprotein:oxygen oxidoreductase (RH-hydroxylating or -epoxidizing), EC 1.14.14.1
   2-hydroxy fatty acid + H2O + an oxidized flavoprotein <-> a reduced flavoprotein + dioxygen + fatty acid anion  (intracellular)
   Genes: BC3211

16. (S)-3-Hydroxyhexadecanoyl-CoA:NAD+ oxidoreductase, EC 1.1.1.211, 1.1.1.35
   H(+) + NADH(2-) + 3-oxopalmitoyl-CoA(4-) <-> NAD(+) + (S)-3-hydroxypalmitoyl-CoA  (intracellular)
   Genes: BC5004

17. (S)-3-Hydroxyhexadecanoyl-CoA hydro-lyase, EC 4.2.1.17, 4.2.1.74
   H2O + (E)-hexadec-2-enoyl-CoA <-> (S)-3-hydroxypalmitoyl-CoA  (intracellular)
   Genes: BC4524

18. butanoyl-CoA:acetyl-CoA C-butanoyltransferase, EC 2.3.1.155, 2.3.1.16, 2.3.1.9
   CoA + 3-oxohexanoyl-CoA <-> acetyl-CoA(4-) + butanoyl-CoA  (intracellular)
   Genes: BC3627 or BC4023 or BC5344 or BC5003

19. Hexanoyl-CoA:acetyl-CoA C-acyltransferase, EC 2.3.1.155, 2.3.1.16, 2.3.1.9
   CoA + 3-oxooctanoyl-CoA <-> acetyl-CoA(4-) + hexanoyl-CoA  (intracellular)
   Genes: BC5003

20. Octanoyl-CoA:acetyl-CoA C-acyltransferase, EC 2.3.1.155, 2.3.1.16, 2.3.1.9
   CoA + 3-oxodecanoyl-CoA <-> acetyl-CoA(4-) + octanoyl-CoA(4-)  (intracellular)
   Genes: BC5003

21. Decanoyl-CoA:acetyl-CoA C-acyltransferase, EC 2.3.1.155, 2.3.1.16, 2.3.1.9
   CoA + 3-oxolauroyl-CoA <-> acetyl-CoA(4-) + decanoyl-CoA  (intracellular)
   Genes: BC5003

22. Lauroyl-CoA:acetyl-CoA C-acyltransferase, EC 2.3.1.155, 2.3.1.16, 2.3.1.9
   CoA + 3-oxotetradecanoyl-CoA <-> acetyl-CoA(4-) + lauroyl-CoA(4-)  (intracellular)
   Genes: BC5003

23. myristoyl-CoA:acetylCoA C-myristoyltransferase, EC 2.3.1.155, 2.3.1.16, 2.3.1.9
   CoA + 3-oxopalmitoyl-CoA(4-) <-> acetyl-CoA(4-) + myristoyl-CoA(4-)  (intracellular)
   Genes: BC5003

24. Acetyl-CoA:acetyl-CoA C-acetyltransferase, EC 2.3.1.16, 2.3.1.9
   CoA + acetoacetyl-CoA(4-) <-> 2 acetyl-CoA(4-)  (intracellular)
   Genes: BC3627 or BC4023 or BC5344

25. Palmitate:CoA ligase (AMP-forming), EC 6.2.1.12, 6.2.1.3
   diphosphate(3-) + AMP + palmitoyl-CoA <-> palmitate + CoA + ATP  (intracellular)
   Genes: BC1088 or BC3628 or BC4526